Reactions with no subsystem in an organism or community that the file does not name
Subsystem of JX_bin_33_pep (JianfengLiu1/Biohydrogen_GEMs_iMeta), a genome-scale metabolic model of an organism or community that the file does not name. It holds 12 reactions and 2 genes.

1. AMP deaminase (AMPD2)
   AMP + H2O => IMP + Ammonia  (cytosol)

2. Arginine deiminase (ARGDI_1)
   L-Arginine + H2O => L-Citrulline + H+ + Ammonia  (cytosol)
   Genes: JX_bin_33_GM001129

3. NADH peroxidase (NADHPO), EC 1.11.1.1
   Hydrogen peroxide + H+ + Nicotinamide adenine dinucleotide - reduced => 2 H2O + Nicotinamide adenine dinucleotide  (cytosol)
   Genes: JX_bin_33_GM001033

4. 6-pyruvoyl tetrahydro pterin synthase(2ahhmp forming) (PTHPS3)
   2-Amino-4-hydroxy-6-(erythro-1,2,3-trihydroxypropyl)dihydropteridine triphosphate + H2O => 2 Amino 4 hydroxy 6 hydroxymethyl 7 8 dihydropteridine + Glycolaldehyde + Inorganic triphosphate  (cytosol)

5. PRBT
   H+ + Ammonia + 5-Phospho-alpha-D-ribose 1-diphosphate => Diphosphate + 5-Phospho-beta-D-ribosylamine  (cytosol)

6. Anthranilate synthase (NH3) (ANSN)
   Chorismate + Ammonia => Anthranilate + H2O + Pyruvate  (cytosol)

7. ADD_respiratory1
   7 ADP + 11 H+ + 4 Nicotinamide adenine dinucleotide - reduced + 2 O2 + 7 Phosphate => 7 ATP + 11 H2O + 4 Nicotinamide adenine dinucleotide  (cytosol)

8. NADH
   Nicotinamide adenine dinucleotide - reduced <=> Nicotinamide adenine dinucleotide  (cytosol)

9. NADPH
   Nicotinamide adenine dinucleotide phosphate - reduced <=> Nicotinamide adenine dinucleotide phosphate  (cytosol)

10. araphe4
   Indolepyruvate + L-Tyrosine <=> 3-(4-Hydroxyphenyl)pyruvate + L-Tryptophan  (cytosol)

11. Biomass reaction (Growth)
   0.000223 10-Formyltetrahydrofolate + 0.513689 L-Alanine + 0.000223 S-Adenosyl-L-methionine + 0.295792 L-Arginine + 0.241055 L-Asparagine + 0.241055 L-Aspartate + 54.1248 ATP + 0.005205 Calcium + 0.005205 Chloride + 0.000576 Coenzyme A + 0.0001 Co2+ + 0.133508 CTP + 0.000709 Copper + 0.09158 L-Cysteine + 0.026166 DATP + 0.027017 DCTP + 0.027017 DGTP + 0.026166 DTTP + 0.000223 Flavin adenine dinucleotide oxidized + 0.006715 Fe2+ + 0.007808 Iron (Fe3+) + 0.26316 L-Glutamine + 0.26316 L-Glutamate + 0.612638 Glycine + 0.215096 GTP + 48.6015 H2O + 0.094738 L-Histidine + 0.290529 L-Isoleucine + 0.195193 Potassium + 0.450531 L-Leucine + 0.343161 L-Lysine + 0.153686 L-Methionine + 0.008675 Magnesium + 0.000223 5,10-Methylenetetrahydrofolate + 0.000691 Manganese + 0.0001 Menaquinol 8 + 0.001831 Nicotinamide adenine dinucleotide + 0.000447 Nicotinamide adenine dinucleotide phosphate + 0.185265 L-Phenylalanine + 0.221055 L-Proline + 0.000223 Pyridoxal 5'-phosphate + 0.000223 Riboflavin C17H20N4O6 + 0.215792 L-Serine + 0.004338 Sulfate + 0.000223 5,6,7,8-Tetrahydrofolate + 0.000223 Thiamine diphosphate + 0.253687 L-Threonine + 0.056843 L-Tryptophan + 0.137896 L-Tyrosine + 0.1 Undecaprenyl-diphospho-N-acetylmuramoyl-(N-acetylglucosamine)-L-ala-D-glu-meso-2,6-diaminopimeloyl-D-ala-D-ala + 0.144104 UTP + 0.423162 L-Valine + 0.000341 Zinc => 53.95 ADP + 53.95 H+ + 53.9457 Phosphate + 0.773903 Diphosphate  (cytosol)

12. Aromatic amino acid aminotransferase phenylalanine (araphe3)
   Indolepyruvate + L-Phenylalanine <=> Phenylpyruvate + L-Tryptophan  (cytosol)

Genes: JX_bin_33_GM001129, JX_bin_33_GM001033